AGORA2 Escherichia coli PA5: Transport, periplasmatic (part 3 of 6)
Organism: Escherichia coli PA5
1129 reactions.

370. Copper transport via ABC system, periplasmatic (Cuabcpp)
   ATP [cytosol] + Cu2+ [periplasm] + H2O [cytosol] → ADP [cytosol] + Cu2+ [cytosol] + H+ [cytosol] + phosphate [cytosol]

371. Copper export via ATPase, periplasmatic (Cut1pp)
   ATP [cytosol] + Cu2+ [cytosol] + H2O [cytosol] → ADP [cytosol] + Cu2+ [periplasm] + H+ [cytosol] + phosphate [cytosol]

372. cerivastatin-M1-glucuronide diffusion extracellular to periplasm (CVM1GLUCtex)
   cerivastatin-M1-glucuronide [extracellular space] ⇌ cerivastatin-M1-glucuronide [periplasm]

373. Glucuronate transport in via proton symport cerivastatin-M1-glucuronide, periplasmatic (CVM1GLUCt2pp)
   cerivastatin-M1-glucuronide [periplasm] + H+ [periplasm] → cerivastatin-M1-glucuronide [cytosol] + H+ [cytosol]

374. cerivastatin-M23-glucuronide diffusion extracellular to periplasm (CVM23GLUCtex)
   cerivastatin-M23-glucuronide [extracellular space] ⇌ cerivastatin-M23-glucuronide [periplasm]

375. Glucuronate transport in via proton symport cerivastatin-M23-glucuronide, periplasmatic (CVM23GLUCt2pp)
   cerivastatin-M23-glucuronide [periplasm] + H+ [periplasm] → cerivastatin-M23-glucuronide [cytosol] + H+ [cytosol]

376. Cyanate diffusion extracellular to periplasm (CYNTtex)
   Cyanate [extracellular space] ⇌ Cyanate [periplasm]

377. Cyanate transport via proton symport, periplasmatic (CYNTt2pp)
   Cyanate [periplasm] + H+ [periplasm] → Cyanate [cytosol] + H+ [cytosol]

378. Cytidine diffusion extracellular to periplasm (CYTDtex)
   Cytidine [extracellular space] ⇌ Cytidine [periplasm]

379. cytidine transport in via proton symport, periplasmatic (CYTDt2pp)
   Cytidine [periplasm] + H+ [periplasm] → Cytidine [cytosol] + H+ [cytosol]

380. Cytidine Transport in via Sodium Symport, periplasmatic (CYTDt4pp)
   Cytidine [periplasm] + Sodium [periplasm] → Cytidine [cytosol] + Sodium [cytosol]

381. Clonazepam diffusion extracellular to periplasm (CZPtex)
   Clonazepam [extracellular space] ⇌ Clonazepam [periplasm]

382. Deaminated Amiodarone Glucuronide (M14) diffusion extracellular to periplasm (DAA_GLCtex)
   Deaminated Amiodarone Glucuronide (M14) [extracellular space] ⇌ Deaminated Amiodarone Glucuronide (M14) [periplasm]

383. Glucuronate transport in via proton symport Deaminated Amiodarone Glucuronide (M14), periplasmatic (DAA_GLCt2pp)
   Deaminated Amiodarone Glucuronide (M14) [periplasm] + H+ [periplasm] → Deaminated Amiodarone Glucuronide (M14) [cytosol] + H+ [cytosol]

384. beta-glucuronidase reaction product export Deaminated Amiodarone (M5), periplasmatic (DAAtepp)
   Deaminated Amiodarone (M5) [cytosol] → Deaminated Amiodarone (M5) [periplasm]

385. Deaminated Amiodarone (M5) diffusion extracellular to periplasm (DAAtex)
   Deaminated Amiodarone (M5) [extracellular space] ⇌ Deaminated Amiodarone (M5) [periplasm]

386. 2-deoxyadenosine diffusion extracellular to periplasm (DAD_2tex)
   2-deoxyadenosine [extracellular space] ⇌ 2-deoxyadenosine [periplasm]

387. deoxyadenosine transport in via proton symport reversible, periplasmatic (DADNt2rpp)
   2-deoxyadenosine [periplasm] + H+ [periplasm] ⇌ 2-deoxyadenosine [cytosol] + H+ [cytosol]

388. Diclofenac Acyl Glucuronide diffusion extracellular to periplasm (DCF_GLCtex)
   Diclofenac Acyl Glucuronide [extracellular space] ⇌ Diclofenac Acyl Glucuronide [periplasm]

389. Glucuronate transport in via proton symport Diclofenac Acyl Glucuronide, periplasmatic (DCF_GLCt2pp)
   Diclofenac Acyl Glucuronide [periplasm] + H+ [periplasm] → Diclofenac Acyl Glucuronide [cytosol] + H+ [cytosol]

390. beta-glucuronidase reaction product export Diclofenac, periplasmatic (DCFtepp)
   Diclofenac [cytosol] → Diclofenac [periplasm]

391. Diclofenac diffusion extracellular to periplasm (DCFtex)
   Diclofenac [extracellular space] ⇌ Diclofenac [periplasm]

392. Deoxycytidine diffusion extracellular to periplasm (DCYTtex)
   Deoxycytidine [extracellular space] ⇌ Deoxycytidine [periplasm]

393. deoxycytidine transport in via proton symport reversible, periplasmatic (DCYTt2rpp)
   Deoxycytidine [periplasm] + H+ [periplasm] ⇌ Deoxycytidine [cytosol] + H+ [cytosol]

394. Di-N-Desethylamiodarone Glucuronide Conjugate (DDEA_Glc)  diffusion extracellular to periplasm (DDEA_GLCtex)
   Di-N-Desethylamiodarone Glucuronide Conjugate (DDEA_Glc) [extracellular space] ⇌ Di-N-Desethylamiodarone Glucuronide Conjugate (DDEA_Glc) [periplasm]

395. Glucuronate transport in via proton symport Di-N-Desethylamiodarone Glucuronide Conjugate (DDEA_Glc), periplasmatic (DDEA_GLCt2pp)
   Di-N-Desethylamiodarone Glucuronide Conjugate (DDEA_Glc) [periplasm] + H+ [periplasm] → Di-N-Desethylamiodarone Glucuronide Conjugate (DDEA_Glc) [cytosol] + H+ [cytosol]

396. beta-glucuronidase reaction product export Di-N-Desethylamiodarone (DDEA), periplasmatic (DDEAtepp)
   Di-N-Desethylamiodarone (DDEA) [cytosol] → Di-N-Desethylamiodarone (DDEA) [periplasm]

397. Di-N-Desethylamiodarone (DDEA)  diffusion extracellular to periplasm (DDEAtex)
   Di-N-Desethylamiodarone (DDEA) [extracellular space] ⇌ Di-N-Desethylamiodarone (DDEA) [periplasm]

398. Desmethylastemozole Glucuronide diffusion extracellular to periplasm (DES_ASTZL_GLCtex)
   Desmethylastemozole Glucuronide [extracellular space] ⇌ Desmethylastemozole Glucuronide [periplasm]

399. Glucuronate transport in via proton symport Desmethylastemozole Glucuronide, periplasmatic (DES_ASTZL_GLCt2pp)
   Desmethylastemozole Glucuronide [periplasm] + H+ [periplasm] → Desmethylastemozole Glucuronide [cytosol] + H+ [cytosol]

400. beta-glucuronidase reaction product export Desmethylastemizole, periplasmatic (DES_ASTZLtepp)
   Desmethylastemizole [cytosol] → Desmethylastemizole [periplasm]

401. Desmethylastemizole diffusion extracellular to periplasm (DES_ASTZLtex)
   Desmethylastemizole [extracellular space] ⇌ Desmethylastemizole [periplasm]

402. Gemcitabine diffusion extracellular to periplasm (DFDCYTDtex)
   Gemcitabine [extracellular space] ⇌ Gemcitabine [periplasm]

403. Cytidine Deaminase (Gemcitabine), periplasmatic (DFDCYTDDepp)
   Gemcitabine + H2O + H+ → 2,2-Difluorodeoxyuridine + Ammonium  (periplasm)

404. 2,2-Difluorodeoxyuridine diffusion extracellular to periplasm (DFDURItex)
   2,2-Difluorodeoxyuridine [extracellular space] ⇌ 2,2-Difluorodeoxyuridine [periplasm]

405. Deoxyguanosine diffusion extracellular to periplasm (DGSNtex)
   Deoxyguanosine [extracellular space] ⇌ Deoxyguanosine [periplasm]

406. deoxyguanosine transport in via proton symport, periplasmatic (DGSNt2pp)
   Deoxyguanosine [periplasm] + H+ [periplasm] → Deoxyguanosine [cytosol] + H+ [cytosol]

407. 2,3-dihydroxicinnamic acid diffusion extracellular to periplasm (DHCINNMtex)
   2,3-dihydroxicinnamic acid [extracellular space] ⇌ 2,3-dihydroxicinnamic acid [periplasm]

408. 2,3-dihydroxicinnamic acid transport in via proton symport reversible, periplasmatic (DHCINNMt2rpp)
   2,3-dihydroxicinnamic acid [periplasm] + H+ [periplasm] ⇌ 2,3-dihydroxicinnamic acid [cytosol] + H+ [cytosol]

409. 3-(2,3-Dihydroxyphenyl)propanoate diffusion extracellular to periplasm (DHPPPNtex)
   3-(2,3-Dihydroxyphenyl)propanoate [extracellular space] ⇌ 3-(2,3-Dihydroxyphenyl)propanoate [periplasm]

410. 3-(2,3-Dihydroxyphenyl)propanoate transport in via proton symport reversible, periplasmatic (DHPPPNt2rpp)
   3-(2,3-Dihydroxyphenyl)propanoate [periplasm] + H+ [periplasm] ⇌ 3-(2,3-Dihydroxyphenyl)propanoate [cytosol] + H+ [cytosol]

411. Digoxin 16-Glucuronide diffusion extracellular to periplasm (DIGOXIN_GLCtex)
   Digoxin 16-Glucuronide [extracellular space] ⇌ Digoxin 16-Glucuronide [periplasm]

412. Glucuronate transport in via proton symport Digoxin 16-Glucuronide, periplasmatic (DIGOXIN_GLCt2pp)
   Digoxin 16-Glucuronide [periplasm] + H+ [periplasm] → Digoxin 16-Glucuronide [cytosol] + H+ [cytosol]

413. beta-glucuronidase reaction product export Digoxin, periplasmatic (DIGOXINtepp)
   Digoxin [cytosol] → Digoxin [periplasm]

414. Digoxin diffusion extracellular to periplasm (DIGOXINtex)
   Digoxin [extracellular space] ⇌ Digoxin [periplasm]

415. Deoxyinosine diffusion extracellular to periplasm (DINtex)
   Deoxyinosine [extracellular space] ⇌ Deoxyinosine [periplasm]

416. deoxyinosine transport in via proton symport, periplasmatic (DINSt2pp)
   Deoxyinosine [periplasm] + H+ [periplasm] → Deoxyinosine [cytosol] + H+ [cytosol]

417. Deleobuvir Glucuronide diffusion extracellular to periplasm (DLB_GLCtex)
   Deleobuvir Glucuronide [extracellular space] ⇌ Deleobuvir Glucuronide [periplasm]

418. Glucuronate transport in via proton symport Deleobuvir Glucuronide, periplasmatic (DLB_GLCt2pp)
   Deleobuvir Glucuronide [periplasm] + H+ [periplasm] → Deleobuvir Glucuronide [cytosol] + H+ [cytosol]

419. beta-glucuronidase reaction product export Deleobuvir, periplasmatic (DLBtepp)
   Deleobuvir [cytosol] → Deleobuvir [periplasm]

420. Deleobuvir diffusion extracellular to periplasm (DLBtex)
   Deleobuvir [extracellular space] ⇌ Deleobuvir [periplasm]

421. Dimethylamine diffusion extracellular to periplasm (DMAtex)
   Dimethylamine [extracellular space] ⇌ Dimethylamine [periplasm]

422. Dimethylamine transport via proton symport, reversible, periplasmatic (DMAt2rpp)
   Dimethylamine [periplasm] + H+ [periplasm] ⇌ Dimethylamine [cytosol] + H+ [cytosol]

423. Dimethyl sulfoxide diffusion extracellular to periplasm (DMSOtex)
   Dimethyl sulfoxide [extracellular space] ⇌ Dimethyl sulfoxide [periplasm]

424. Dimethyl sulfide diffusion extracellular to periplasm (DMStex)
   Dimethyl sulfide [extracellular space] ⇌ Dimethyl sulfide [periplasm]

425. beta-glucuronidase reaction product export 5-O-Desmethyl Donepezil, periplasmatic (DNPZ_5DEStepp)
   5-O-Desmethyl Donepezil [cytosol] → 5-O-Desmethyl Donepezil [periplasm]

426. 5-O-Desmethyl Donepezil diffusion extracellular to periplasm (DNPZ_5DEStex)
   5-O-Desmethyl Donepezil [extracellular space] ⇌ 5-O-Desmethyl Donepezil [periplasm]

427. beta-glucuronidase reaction product export 6-O-Desmethyldonepezil, periplasmatic (DNPZ_6DEStepp)
   6-O-Desmethyldonepezil [cytosol] → 6-O-Desmethyldonepezil [periplasm]

428. 6-O-Desmethyldonepezil diffusion extracellular to periplasm (DNPZ_6DEStex)
   6-O-Desmethyldonepezil [extracellular space] ⇌ 6-O-Desmethyldonepezil [periplasm]

429. Donepezil Metabolite M11 diffusion extracellular to periplasm (DNPZ_M11tex)
   Donepezil Metabolite M11 [extracellular space] ⇌ Donepezil Metabolite M11 [periplasm]

430. Glucuronate transport in via proton symport Donepezil Metabolite M11, periplasmatic (DNPZ_M11t2pp)
   Donepezil Metabolite M11 [periplasm] + H+ [periplasm] → Donepezil Metabolite M11 [cytosol] + H+ [cytosol]

431. Donepezil Metabolite M12 diffusion extracellular to periplasm (DNPZ_M12tex)
   Donepezil Metabolite M12 [extracellular space] ⇌ Donepezil Metabolite M12 [periplasm]

432. Glucuronate transport in via proton symport Donepezil Metabolite M12, periplasmatic (DNPZ_M12t2pp)
   Donepezil Metabolite M12 [periplasm] + H+ [periplasm] → Donepezil Metabolite M12 [cytosol] + H+ [cytosol]

433. Donepezil Metabolite M13 diffusion extracellular to periplasm (DNPZ_M13tex)
   Donepezil Metabolite M13 [extracellular space] ⇌ Donepezil Metabolite M13 [periplasm]

434. Glucuronate transport in via proton symport Donepezil Metabolite M13, periplasmatic (DNPZ_M13t2pp)
   Donepezil Metabolite M13 [periplasm] + H+ [periplasm] → Donepezil Metabolite M13 [cytosol] + H+ [cytosol]

435. Donepezil Metabolite M14 diffusion extracellular to periplasm (DNPZ_M14tex)
   Donepezil Metabolite M14 [extracellular space] ⇌ Donepezil Metabolite M14 [periplasm]

436. Glucuronate transport in via proton symport Donepezil Metabolite M14, periplasmatic (DNPZ_M14t2pp)
   Donepezil Metabolite M14 [periplasm] + H+ [periplasm] → Donepezil Metabolite M14 [cytosol] + H+ [cytosol]

437. beta-glucuronidase reaction product export Donepezil Metabolite M9, periplasmatic (DNPZ_M9tepp)
   Donepezil Metabolite M9 [cytosol] → Donepezil Metabolite M9 [periplasm]

438. Donepezil Metabolite M9 diffusion extracellular to periplasm (DNPZ_M9tex)
   Donepezil Metabolite M9 [extracellular space] ⇌ Donepezil Metabolite M9 [periplasm]

439. Etravarine Dihydroxylated Glucuronide diffusion extracellular to periplasm (DOH_ETR_GLCtex)
   Etravarine Dihydroxylated Glucuronide [extracellular space] ⇌ Etravarine Dihydroxylated Glucuronide [periplasm]

440. Glucuronate transport in via proton symport Etravarine Dihydroxylated Glucuronide, periplasmatic (DOH_ETR_GLCt2pp)
   Etravarine Dihydroxylated Glucuronide [periplasm] + H+ [periplasm] → Etravarine Dihydroxylated Glucuronide [cytosol] + H+ [cytosol]

441. beta-glucuronidase reaction product export Etravarine Dihydroxylated (M4  M5  M6), periplasmatic (DOH_ETRtepp)
   Etravarine Dihydroxylated (M4, M5, M6) [cytosol] → Etravarine Dihydroxylated (M4, M5, M6) [periplasm]

442. Etravarine Dihydroxylated (M4, M5, M6) diffusion extracellular to periplasm (DOH_ETRtex)
   Etravarine Dihydroxylated (M4, M5, M6) [extracellular space] ⇌ Etravarine Dihydroxylated (M4, M5, M6) [periplasm]

443. Dihydroxyvoriconazole Glucuronide diffusion extracellular to periplasm (DOH_VCZ_GLCtex)
   Dihydroxyvoriconazole Glucuronide [extracellular space] ⇌ Dihydroxyvoriconazole Glucuronide [periplasm]

444. Glucuronate transport in via proton symport Dihydroxyvoriconazole Glucuronide, periplasmatic (DOH_VCZ_GLCt2pp)
   Dihydroxyvoriconazole Glucuronide [periplasm] + H+ [periplasm] → Dihydroxyvoriconazole Glucuronide [cytosol] + H+ [cytosol]

445. beta-glucuronidase reaction product export Dihydroxyvoriconazole, periplasmatic (DOH_VCZtepp)
   Dihydroxyvoriconazole [cytosol] → Dihydroxyvoriconazole [periplasm]

446. Dihydroxyvoriconazole diffusion extracellular to periplasm (DOH_VCZtex)
   Dihydroxyvoriconazole [extracellular space] ⇌ Dihydroxyvoriconazole [periplasm]

447. 2-deoxy-D-ribose diffusion extracellular to periplasm (DRIBtex)
   2-deoxy-D-ribose [extracellular space] ⇌ 2-deoxy-D-ribose [periplasm]

448. Deoxyribose transport via ABC system, periplasmatic (DRIBabcpp)
   ATP [cytosol] + 2-deoxy-D-ribose [periplasm] + H2O [cytosol] → ADP [cytosol] + 2-deoxy-D-ribose [cytosol] + H+ [cytosol] + phosphate [cytosol]

449. Deoxyuridine diffusion extracellular to periplasm (DURItex)
   Deoxyuridine [extracellular space] ⇌ Deoxyuridine [periplasm]

450. deoxyuridine transport in via proton symport, periplasmatic (DURIt2pp)
   Deoxyuridine [periplasm] + H+ [periplasm] → Deoxyuridine [cytosol] + H+ [cytosol]

451. Dextrorphan O-Glucuronide diffusion extracellular to periplasm (DXO_GLCtex)
   Dextrorphan O-Glucuronide [extracellular space] ⇌ Dextrorphan O-Glucuronide [periplasm]

452. Glucuronate transport in via proton symport Dextrorphan O-Glucuronide, periplasmatic (DXO_GLCt2pp)
   Dextrorphan O-Glucuronide [periplasm] + H+ [periplasm] → Dextrorphan O-Glucuronide [cytosol] + H+ [cytosol]

453. beta-glucuronidase reaction product export Dextrorphan, periplasmatic (DXOtepp)
   Dextrorphan [cytosol] → Dextrorphan [periplasm]

454. Dextrorphan diffusion extracellular to periplasm (DXOtex)
   Dextrorphan [extracellular space] ⇌ Dextrorphan [periplasm]

455. Efavirenz Glucuronide diffusion extracellular to periplasm (EFV_GLCtex)
   Efavirenz Glucuronide [extracellular space] ⇌ Efavirenz Glucuronide [periplasm]

456. Glucuronate transport in via proton symport Efavirenz Glucuronide, periplasmatic (EFV_GLCt2pp)
   Efavirenz Glucuronide [periplasm] + H+ [periplasm] → Efavirenz Glucuronide [cytosol] + H+ [cytosol]

457. beta-glucuronidase reaction product export Efavirenz, periplasmatic (EFVtepp)
   Efavirenz [cytosol] → Efavirenz [periplasm]

458. Efavirenz diffusion extracellular to periplasm (EFVtex)
   Efavirenz [extracellular space] ⇌ Efavirenz [periplasm]

459. Eltrombopag Glucuronide (M2) diffusion extracellular to periplasm (ELTR_GLCtex)
   Eltrombopag Glucuronide (M2) [extracellular space] ⇌ Eltrombopag Glucuronide (M2) [periplasm]

460. Glucuronate transport in via proton symport Eltrombopag Glucuronide (M2), periplasmatic (ELTR_GLCt2pp)
   Eltrombopag Glucuronide (M2) [periplasm] + H+ [periplasm] → Eltrombopag Glucuronide (M2) [cytosol] + H+ [cytosol]

461. Eltrombopag M3 (Glucuronide Conjugate) diffusion extracellular to periplasm (ELTR_M3tex)
   Eltrombopag M3 (Glucuronide Conjugate) [extracellular space] ⇌ Eltrombopag M3 (Glucuronide Conjugate) [periplasm]

462. Glucuronate transport in via proton symport Eltrombopag M3 (Glucuronide Conjugate), periplasmatic (ELTR_M3t2pp)
   Eltrombopag M3 (Glucuronide Conjugate) [periplasm] + H+ [periplasm] → Eltrombopag M3 (Glucuronide Conjugate) [cytosol] + H+ [cytosol]

463. Eltrombopag M4 (Glucuronide Conjugate) diffusion extracellular to periplasm (ELTR_M4tex)
   Eltrombopag M4 (Glucuronide Conjugate) [extracellular space] ⇌ Eltrombopag M4 (Glucuronide Conjugate) [periplasm]

464. Glucuronate transport in via proton symport Eltrombopag M4 (Glucuronide Conjugate), periplasmatic (ELTR_M4t2pp)
   Eltrombopag M4 (Glucuronide Conjugate) [periplasm] + H+ [periplasm] → Eltrombopag M4 (Glucuronide Conjugate) [cytosol] + H+ [cytosol]

465. beta-glucuronidase reaction product export Eltrombopag, periplasmatic (ELTRtepp)
   Eltrombopag [cytosol] → Eltrombopag [periplasm]

466. Eltrombopag diffusion extracellular to periplasm (ELTRtex)
   Eltrombopag [extracellular space] ⇌ Eltrombopag [periplasm]

467. 17beta-estradiol 3-glucosiduronic acid diffusion extracellular to periplasm (ESTRADIOLGLCtex)
   17beta-estradiol 3-glucosiduronic acid [extracellular space] ⇌ 17beta-estradiol 3-glucosiduronic acid [periplasm]

468. Glucuronate transport in via proton symport estradiol-17-glucuronide, periplasmatic (ESTRADIOLGLCt2ipp)
   17beta-estradiol 3-glucosiduronic acid [periplasm] + H+ [periplasm] → 17beta-estradiol 3-glucosiduronic acid [cytosol] + H+ [cytosol]

469. beta-glucuronidase reaction product export estradiol, periplasmatic (ESTRADIOLtepp)
   Estradiol c [cytosol] → Estradiol c [periplasm]

470. estradiol diffusion extracellular to periplasm (ESTRADIOLtex)
   Estradiol c [extracellular space] ⇌ Estradiol c [periplasm]

471. 16-Glucuronide-estriol diffusion extracellular to periplasm (ESTRIOLGLCtex)
   16-Glucuronide-estriol [extracellular space] ⇌ 16-Glucuronide-estriol [periplasm]

472. Glucuronate transport in via proton symport estriol-16-glucuronide, periplasmatic (ESTRIOLGLCt2pp)
   16-Glucuronide-estriol [periplasm] + H+ [periplasm] → 16-Glucuronide-estriol [cytosol] + H+ [cytosol]

473. beta-glucuronidase reaction product export estriol, periplasmatic (ESTRIOLtepp)
   Estriol c [cytosol] → Estriol c [periplasm]

474. estriol diffusion extracellular to periplasm (ESTRIOLtex)
   Estriol c [extracellular space] ⇌ Estriol c [periplasm]

475. estrone 3-glucosiduronic acid diffusion extracellular to periplasm (ESTRONEGLCtex)
   estrone 3-glucosiduronic acid [extracellular space] ⇌ estrone 3-glucosiduronic acid [periplasm]

476. Glucuronate transport in via proton symport Estrone-3-glucuronide, periplasmatic (ESTRONEGLCt2pp)
   estrone 3-glucosiduronic acid [periplasm] + H+ [periplasm] → estrone 3-glucosiduronic acid [cytosol] + H+ [cytosol]

477. estrone diffusion extracellular to periplasm (ESTRONEtex)
   Estrone cytosol [extracellular space] ⇌ Estrone cytosol [periplasm]

478. beta-glucuronidase reaction product export estrone, periplasmatic (ESTRONEtpp)
   Estrone cytosol [cytosol] → Estrone cytosol [periplasm]

479. etha[c] diffusion extracellular to periplasm (ETHAtex)
   Ethanolamine [extracellular space] ⇌ Ethanolamine [periplasm]

480. Ethanolamine transport in via proton symport, periplasmatic (ETHAt2pp)
   Ethanolamine [periplasm] + H+ [periplasm] → Ethanolamine [cytosol] + H+ [cytosol]

481. ethanesulfonate diffusion extracellular to periplasm (ETHSO3tex)
   ethanesulfonate [extracellular space] ⇌ ethanesulfonate [periplasm]

482. ethanesulfonate transport via ABC system, periplasmatic (ETHSO3abcpp)
   ATP [cytosol] + ethanesulfonate [periplasm] + H2O [cytosol] → ADP [cytosol] + ethanesulfonate [cytosol] + H+ [cytosol] + phosphate [cytosol]

483. ethanol diffusion extracellular to periplasm (ETOHtex)
   Ethanol [extracellular space] ⇌ Ethanol [periplasm]

484. ethanol reversible transport via proton symport, periplasmatic (ETOHt2rpp)
   Ethanol [periplasm] + H+ [periplasm] ⇌ Ethanol [cytosol] + H+ [cytosol]

485. Ezetimibe Glucuronide diffusion extracellular to periplasm (EZTMB_GLCtex)
   Ezetimibe Glucuronide [extracellular space] ⇌ Ezetimibe Glucuronide [periplasm]

486. Glucuronate transport in via proton symport Ezetimibe Glucuronide, periplasmatic (EZTMB_GLCt2pp)
   Ezetimibe Glucuronide [periplasm] + H+ [periplasm] → Ezetimibe Glucuronide [cytosol] + H+ [cytosol]

487. beta-glucuronidase reaction product export Ezetimibe, periplasmatic (EZTMBtepp)
   Ezetimibe [cytosol] → Ezetimibe [periplasm]

488. Ezetimibe diffusion extracellular to periplasm (EZTMBtex)
   Ezetimibe [extracellular space] ⇌ Ezetimibe [periplasm]

489. formaldehyde diffusion extracellular to periplasm (FALDtex)
   formaldehyde [extracellular space] ⇌ formaldehyde [periplasm]

490. Free Diffusion, periplasmatic (r1421pp)
   formaldehyde [periplasm] ⇌ formaldehyde [cytosol]

491. 5-Fluorocytosine diffusion extracellular to periplasm (FCSNtex)
   5-Fluorocytosine [extracellular space] ⇌ 5-Fluorocytosine [periplasm]

492. 5-fluorocytosine transport via Faciliated Diffusion, periplasmatic (FCSNtpp)
   5-Fluorocytosine [periplasm] ⇌ 5-Fluorocytosine [cytosol]

493. Fe2+ diffusion extracellular to periplasm (FE2tex)
   Fe2+ [extracellular space] ⇌ Fe2+ [periplasm]

494. iron (II) transport via ABC system, periplasmatic (FE2abcpp)
   ATP [cytosol] + Fe2+ [periplasm] + H2O [cytosol] → ADP [cytosol] + Fe2+ [cytosol] + H+ [cytosol] + phosphate [cytosol]

495. Fe3+ diffusion extracellular to periplasm (FE3tex)
   Fe3+ [extracellular space] ⇌ Fe3+ [periplasm]

496. iron (III) transport via ABC system, periplasmatic (FE3abcpp), EC 3.6.3.30
   ATP [cytosol] + Fe3+ [periplasm] + H2O [cytosol] → ADP [cytosol] + Fe3+ [cytosol] + H+ [cytosol] + phosphate [cytosol]

497. iron III transport, periplasmatic (FE3t4pp)
   Fe3+ [periplasm] → Fe3+ [cytosol]

498. Ferrichrome diffusion extracellular to periplasm (FECRMtex)
   Ferrichrome [extracellular space] ⇌ Ferrichrome [periplasm]

499. Ferrichrome transport via ABC module, periplasmatic (FECRMabcpp), EC 3.6.3.34
   ATP [cytosol] + Ferrichrome [periplasm] + H2O [cytosol] → ADP [cytosol] + Ferrichrome [cytosol] + H+ [cytosol] + phosphate [cytosol]

500. Folate secretion, periplasmatic (FOLtepp)
   Folate [cytosol] → Folate [periplasm]

501. Folate diffusion extracellular to periplasm (FOLtex)
   Folate [extracellular space] ⇌ Folate [periplasm]

502. Formate diffusion extracellular to periplasm (FORtex)
   Formate [extracellular space] ⇌ Formate [periplasm]

503. formate transport in via proton symport, periplasmatic (FORt2rpp)
   Formate [periplasm] + H+ [periplasm] ⇌ Formate [cytosol] + H+ [cytosol]

504. D-Fructuronate diffusion extracellular to periplasm (FRUURtex)
   D-Fructuronate [extracellular space] ⇌ D-Fructuronate [periplasm]

505. D-fructuronate transport via proton symport, reversible, periplasmatic (FRUURt2rpp)
   D-Fructuronate [periplasm] + H+ [periplasm] ⇌ D-Fructuronate [cytosol] + H+ [cytosol]

506. D-Fructose diffusion extracellular to periplasm (FRUtex)
   D-Fructose [extracellular space] ⇌ D-Fructose [periplasm]

507. D-fructose transport via PEP:Pyr PTS, periplasmatic (FRUptspp)
   D-Fructose [periplasm] + Phosphoenolpyruvate [cytosol] → D-Fructose 1-phosphate [cytosol] + Pyruvate [cytosol]

508. L-Fucose 1-phosphate diffusion extracellular to periplasm (FUC1P_Ltex)
   L-Fucose 1-phosphate [extracellular space] ⇌ L-Fucose 1-phosphate [periplasm]

509. Fucose 1-phosphate transport via phosphate antiport, periplasmatic (F1PPtpp)
   L-Fucose 1-phosphate [periplasm] + 2 phosphate [cytosol] ⇌ L-Fucose 1-phosphate [cytosol] + 2 phosphate [periplasm]

510. Fumarate diffusion extracellular to periplasm (FUMtex)
   Fumarate [extracellular space] ⇌ Fumarate [periplasm]

511. Fumarate transport via proton symport (2 H), periplasmatic (FUMt2_2pp)
   Fumarate [periplasm] + 2 H+ [periplasm] → Fumarate [cytosol] + 2 H+ [cytosol]

512. Fumarate transport via diffusion, periplasmatic (FUMtpp)
   Fumarate [cytosol] ⇌ Fumarate [periplasm]

513. fumarate irreversible transport via symport, periplasmatic (FUMt2pp)
   Fumarate [periplasm] + H+ [periplasm] → Fumarate [cytosol] + H+ [cytosol]

514. fluvstatin-glucuronide diffusion extracellular to periplasm (FVSGLUCtex)
   fluvstatin-glucuronide [extracellular space] ⇌ fluvstatin-glucuronide [periplasm]

515. Glucuronate transport in via proton symport fluvstatin-glucuronide, periplasmatic (FVSGLUCt2pp)
   fluvstatin-glucuronide [periplasm] + H+ [periplasm] → fluvstatin-glucuronide [cytosol] + H+ [cytosol]

516. des-isopropyl-dihydro-fluvastatin-tetranor-glucuronide diffusion extracellular to periplasm (FVSTETGLUtex)
   des-isopropyl-dihydro-fluvastatin-tetranor-glucuronide [extracellular space] ⇌ des-isopropyl-dihydro-fluvastatin-tetranor-glucuronide [periplasm]

517. Glucuronate transport in via proton symport des-isopropyl-dihydro-fluvastatin-tetranor-glucuronide, periplasmatic (FVSTETGLUt2pp)
   des-isopropyl-dihydro-fluvastatin-tetranor-glucuronide [periplasm] + H+ [periplasm] → des-isopropyl-dihydro-fluvastatin-tetranor-glucuronide [cytosol] + H+ [cytosol]

518. beta-glucuronidase reaction product export des-isopropyl-dihydro-fluvastatin-tetranor, periplasmatic (FVSTETtepp)
   des-isopropyl-dihydro-fluvastatin-tetranor [cytosol] → des-isopropyl-dihydro-fluvastatin-tetranor [periplasm]

519. des-isopropyl-dihydro-fluvastatin-tetranor diffusion extracellular to periplasm (FVSTETtex)
   des-isopropyl-dihydro-fluvastatin-tetranor [extracellular space] ⇌ des-isopropyl-dihydro-fluvastatin-tetranor [periplasm]

520. beta-glucuronidase reaction product export fluvastatin, periplasmatic (FVStepp)
   fluvastatin [cytosol] → fluvastatin [periplasm]

521. fluvastatin diffusion extracellular to periplasm (FVStex)
   fluvastatin [extracellular space] ⇌ fluvastatin [periplasm]

522. D-Glucose 6-phosphate diffusion extracellular to periplasm (G6Ptex)
   D-Glucose 6-phosphate [extracellular space] ⇌ D-Glucose 6-phosphate [periplasm]

523. Glucose-6-phosphate transport via phosphate antiport, periplasmatic (G6Pt6_2pp)
   D-Glucose 6-phosphate [periplasm] + 2 phosphate [cytosol] → D-Glucose 6-phosphate [cytosol] + 2 phosphate [periplasm]

524. D-Galactonate diffusion extracellular to periplasm (GALCTN_Dtex)
   D-Galactonate [extracellular space] ⇌ D-Galactonate [periplasm]

525. D-galactonate transport via proton symport, reversible, periplasmatic (GALCTNt2rpp)
   D-Galactonate [periplasm] + H+ [periplasm] ⇌ D-Galactonate [cytosol] + H+ [cytosol]

526. D-Galactarate diffusion extracellular to periplasm (GALCT_Dtex)
   D-Galactarate [extracellular space] ⇌ D-Galactarate [periplasm]

527. galactarate transport in via proton symport, periplasmatic (GALACtpp)
   D-Galactarate [periplasm] + H+ [periplasm] ⇌ D-Galactarate [cytosol] + H+ [cytosol]

528. galactitol diffusion extracellular to periplasm (GALTtex)
   galactitol [extracellular space] ⇌ galactitol [periplasm]

529. Galactitol transport via PEP:Pyr PTS, periplasmatic (GALTptspp)
   galactitol [periplasm] + Phosphoenolpyruvate [cytosol] → Galactitol 1-phosphate [cytosol] + Pyruvate [cytosol]

530. galacturonate transport in via proton symport, periplasmatic (GALURt2rpp)
   D-Galacturonate [cytosol] + H+ [cytosol] ⇌ D-Galacturonate [periplasm] + H+ [periplasm]

531. D-Galacturonate diffusion extracellular to periplasm (GALURtex)
   D-Galacturonate [extracellular space] ⇌ D-Galacturonate [periplasm]

532. D-Galactose diffusion extracellular to periplasm (GALtex)
   D-Galactose [extracellular space] ⇌ D-Galactose [periplasm]

533. D-galactose transport via ABC system, periplasmatic (GALabcpp), EC 3.6.3.17
   ATP [cytosol] + D-Galactose [periplasm] + H2O [cytosol] → ADP [cytosol] + D-Galactose [cytosol] + H+ [cytosol] + phosphate [cytosol]

534. Galactose Transport (Uniport), periplasmatic (GALt1rpp)
   D-Galactose [periplasm] ⇌ D-Galactose [cytosol]

535. D-Galactose Transport via Proton Symport, periplasmatic (GALt2_2ipp)
   D-Galactose [periplasm] + 2 H+ [periplasm] → D-Galactose [cytosol] + 2 H+ [cytosol]

536. D-Glucosamine diffusion extracellular to periplasm (GAMtex)
   D-Glucosamine [extracellular space] ⇌ D-Glucosamine [periplasm]

537. D-glucosamine transport via PEP:Pyr PTS, periplasmatic (GAMptspp)
   D-Glucosamine [periplasm] + Phosphoenolpyruvate [cytosol] → D-Glucosamine 6-phosphate [cytosol] + Pyruvate [cytosol]

538. gamma-butyrobetaine transport, periplasmatic (GBBTNtpp)
   gamma-butyrobetaine [cytosol] → gamma-butyrobetaine [periplasm]

539. glucuronide-conjugate of 3-methoxy-acetaminophen diffusion extracellular to periplasm (GLC3MEACPtex)
   glucuronide-conjugate of 3-methoxy-acetaminophen [extracellular space] ⇌ glucuronide-conjugate of 3-methoxy-acetaminophen [periplasm]

540. Glucuronate transport in via proton symport glucuronide-conjugate of 3-methoxy-acetaminophen, periplasmatic (GLC3MEACPt2pp)
   glucuronide-conjugate of 3-methoxy-acetaminophen [periplasm] + H+ [periplasm] → glucuronide-conjugate of 3-methoxy-acetaminophen [cytosol] + H+ [cytosol]

541. D-gluconate diffusion extracellular to periplasm (GLCNtex)
   D-gluconate [extracellular space] ⇌ D-gluconate [periplasm]

542. D-gluconate transport via proton symport, reversible, periplasmatic (GLCNt2rpp)
   D-gluconate [periplasm] + H+ [periplasm] ⇌ D-gluconate [cytosol] + H+ [cytosol]

543. D-glucarate(2-) diffusion extracellular to periplasm (GLCRtex)
   D-glucarate(2-) [extracellular space] ⇌ D-glucarate(2-) [periplasm]

544. glucarate transport in via proton symport, periplasmatic (GLCRt2pp)
   D-glucarate(2-) [periplasm] + H+ [periplasm] ⇌ D-glucarate(2-) [cytosol] + H+ [cytosol]

545. D-glucuronate diffusion extracellular to periplasm (GLCURtex)
   D-glucuronate [extracellular space] ⇌ D-glucuronate [periplasm]

546. glucuronate transport in via proton symport, periplasmatic (GLCURt2rpp)
   D-glucuronate [periplasm] + H+ [periplasm] ⇌ D-glucuronate [cytosol] + H+ [cytosol]

547. D-glucose diffusion extracellular to periplasm (GLC_Dtex)
   D-glucose [extracellular space] ⇌ D-glucose [periplasm]

548. D-glucose transport via ABC system, periplasmatic (GLCabcpp), EC 3.6.3.17
   ATP [cytosol] + D-glucose [periplasm] + H2O [cytosol] → ADP [cytosol] + D-glucose [cytosol] + H+ [cytosol] + phosphate [cytosol]

549. D-glucose transport via PEP:Pyr PTS, periplasmatic (GLCptspp)
   D-glucose [periplasm] + Phosphoenolpyruvate [cytosol] → D-Glucose 6-phosphate [cytosol] + Pyruvate [cytosol]

550. L-glutamine diffusion extracellular to periplasm (GLN_Ltex)
   L-glutamine [extracellular space] ⇌ L-glutamine [periplasm]

551. L-glutamine transport via ABC system, periplasmatic (GLNabcpp), EC 3.6.3.21
   ATP [cytosol] + L-glutamine [periplasm] + H2O [cytosol] → ADP [cytosol] + L-glutamine [cytosol] + H+ [cytosol] + phosphate [cytosol]

552. L-glutamine reversible transport via proton symport, periplasmatic (GLNt2rpp)
   L-glutamine [periplasm] + H+ [periplasm] ⇌ L-glutamine [cytosol] + H+ [cytosol]

553. Galantamine Glucuronide diffusion extracellular to periplasm (GLTMN_GLCtex)
   Galantamine Glucuronide [extracellular space] ⇌ Galantamine Glucuronide [periplasm]

554. Glucuronate transport in via proton symport Galantamine Glucuronide, periplasmatic (GLTMN_GLCt2pp)
   Galantamine Glucuronide [periplasm] + H+ [periplasm] → Galantamine Glucuronide [cytosol] + H+ [cytosol]

555. beta-glucuronidase reaction product export Galantamine, periplasmatic (GLTMNtepp)
   Galantamine [cytosol] → Galantamine [periplasm]

556. Galantamine diffusion extracellular to periplasm (GLTMNtex)
   Galantamine [extracellular space] ⇌ Galantamine [periplasm]

557. L-glutamate diffusion extracellular to periplasm (GLU_Ltex)
   L-glutamate [extracellular space] ⇌ L-glutamate [periplasm]

558. L-glutamate transport via ABC system, periplasmatic (GLUabcpp), EC 3.6.3.21
   ATP [cytosol] + L-glutamate [periplasm] + H2O [cytosol] → ADP [cytosol] + L-glutamate [cytosol] + H+ [cytosol] + phosphate [cytosol]

559. L-glutamate transport in via proton symport, periplasmatic (GLUt2pp)
   L-glutamate [periplasm] + H+ [periplasm] → L-glutamate [cytosol] + H+ [cytosol]

560. Major Facilitator (Mfs) Tcdb:2.A.18.6.3, periplasmatic (r1144pp)
   L-glutamate [periplasm] + Sodium [periplasm] → L-glutamate [cytosol] + Sodium [cytosol]

561. Glycyl-L-asparagine diffusion extracellular to periplasm (GLYASNtex)
   Glycyl-L-asparagine [extracellular space] ⇌ Glycyl-L-asparagine [periplasm]

562. Glycyl-L-asparagine transport via ABC system, periplasmatic (GLYASNabcpp)
   ATP [cytosol] + Glycyl-L-asparagine [periplasm] + H2O [cytosol] → ADP [cytosol] + Glycyl-L-asparagine [cytosol] + H+ [cytosol] + phosphate [cytosol]

563. Glycyl-L-aspartate diffusion extracellular to periplasm (GLYASPtex)
   Glycyl-L-aspartate [extracellular space] ⇌ Glycyl-L-aspartate [periplasm]